One subsystem of NT5007 (franciscozorrilla/melanie_screen_GEMs), a genome-scale metabolic model of an organism or community that the file does not name: 5 reactions and 1 gene.
The model file names no subsystems; reactions are grouped by the subsystem or pathway that their identifiers have in BiGG, VMH, KEGG or MetaCyc, so a group may be only a fragment of its pathway.

1. Phenylalanine transaminase, EC 2.6.1.9
   2-Oxoglutarate + L-Phenylalanine ⇌ L-Glutamate + Phenylpyruvate  (cytosol)

2. Indolepyruvate ferredoxin oxidoreductase (phenylpyvurate)
   CoA + Phenylpyruvate + Ferredoxin (oxidized form 4:2) ⇌ CO2 + H+ + Phenylacetyl-CoA + Ferredoxin (reduced form 4:2)  (cytosol)

3. Quinate dehydrogenase, EC 1.1.1.282
   NAD+ + Quinate ⇌ 3-Dehydroquinate + 2 H+ + NADH  (cytosol)

4. 3-dehydroquinate dehydratase, irreversible, EC 4.2.1.10
   3-Dehydroquinate → 3-Dehydroshikimate + H2O  (cytosol)
   Genes: NZ_WBOA01000003_1_24

5. Shikimate dehydrogenase, EC 1.1.1.282
   3-Dehydroshikimate + H+ + NADPH ⇌ NADP+ + Shikimate  (cytosol)

Subsystem: Tyrosine, Tryptophan, and Phenylalanine Metabolism